Lactobacillus crispatus strain VMC6 (Tjmoutinho/Lactobacillus): Starch and sucrose metabolism
Organism: Lactobacillus crispatus
9 reactions and 9 genes.
The model file names no subsystems; reactions are grouped by the subsystem or pathway that their identifiers have in BiGG, VMH, KEGG or MetaCyc, so a group may be only a fragment of its pathway.

1. alpha,alpha-Trehalose:orthophosphate beta-D-glucosyltransferase (rxn01966_c), EC 2.4.1.64
   Phosphate + TRHL <=> D-Glucose + beta-D-Glucose 1-phosphate  (cytosol)
   Genes: 47770_._30_._peg_._2412

2. Maltose:phosphate 1-beta-D-glucosyltransferase (rxn01132_c), EC 2.4.1.8
   Phosphate + Maltose <=> D-Glucose + beta-D-Glucose 1-phosphate  (cytosol)
   Genes: 47770_._30_._peg_._2412

3. alpha,alpha-Trehalose-6-phosphate phosphoglucohydrolase (rxn00606_c), EC 3.2.1.122, 3.2.1.93
   H2O + Trehalose 6-phosphate <=> D-Glucose + D-glucose-6-phosphate  (cytosol)
   Genes: 47770_._30_._peg_._2420

4. Maltodextrin glucosidase (maltotriose) (rxn05746_c), EC 2.4.1.8, 3.2.1.20
   H2O + Amylotriose <=> D-Glucose + Maltose  (cytosol)
   Genes: 47770_._30_._peg_._2414

5. maltose glucohydrolase (rxn00022_c), EC 3.2.1.20
   H2O + Maltose => 2 D-Glucose  (cytosol)
   Genes: 47770_._30_._peg_._2414 or 47770_._30_._peg_._994 or 47770_._30_._peg_._814

6. beta-D-Glucose 1-phosphate 1,6-phosphomutase (rxn01967_c), EC 5.4.2.6
   beta-D-Glucose 1-phosphate <=> beta-D-Glucose 6-phosphate  (cytosol)
   Genes: 47770_._30_._peg_._2411 or 47770_._30_._peg_._2411

7. Maltose-6'-phosphate 6-phosphoglucohydrolase (rxn00607_c), EC 3.2.1.122
   H2O + maltose-6-phosphate => D-Glucose + D-glucose-6-phosphate  (cytosol)
   Genes: 47770_._30_._peg_._2219

8. sucrose:phosphate alpha-D-glucosyltransferase (rxn00577_c), EC 2.4.1.7
   Phosphate + Sucrose <=> D-Fructose + Glucose-1-phosphate  (cytosol)
   Genes: 47770_._30_._peg_._651

9. 3-phospho-D-glyceroyl-phosphate:alpha-D-glucose-1-phosphate 6-phosphotransferase (rxn01215_c), EC 2.7.1.106
   H+ + Glucose-1-phosphate + 1,3-Bisphospho-D-glycerate <=> 3-Phosphoglycerate + alpha-D-glucose-1,6-biphosphate  (cytosol)
   Genes: 47770_._30_._peg_._2335

Genes: 47770_._30_._peg_._2414, 47770_._30_._peg_._994, 47770_._30_._peg_._814, 47770_._30_._peg_._2412, 47770_._30_._peg_._2335, 47770_._30_._peg_._2411, 47770_._30_._peg_._2420, 47770_._30_._peg_._2219, 47770_._30_._peg_._651